One subsystem of ST32115_grampos_2022gapclosed (jeremymchacon/comets_protocols), a genome-scale metabolic model of an organism or community that the file does not name: 4 reactions and 3 genes.
The model file names no subsystems; reactions are grouped by the subsystem or pathway that their identifiers have in BiGG, VMH, KEGG or MetaCyc, so a group may be only a fragment of its pathway.

1. DCTP deaminase, EC 3.5.4.13
   CTP + H+ + H2O => Ammonium + UTP  (cytosol)
   Genes: ST2845482829

2. ITP:cytidine 5'-phosphotransferase, EC 2.7.1.48
   Cytidine + ITP => CMP + H+ + IDP  (cytosol)
   Genes: ST2845485694

3. Thymidylate synthase (FAD dependent), EC 2.1.1.148
   DUMP + H+ + 5,10-Methylenetetrahydrofolate + NADPH => DTMP + NADP+ + 5,6,7,8-Tetrahydrofolate  (cytosol)
   Genes: ST2845484299

4. Uridine kinase (ITP:Uridine), EC 2.7.1.48
   ITP + Uridine => H+ + IDP + UMP  (cytosol)
   Genes: ST2845485694

Subsystem: Pyrimidine metabolism